Recon2.2_FBC_trimmed_final (PhysiCelldFBA/dfba_sbml_models): Transport, extracellular (part 4 of 9)
Organism: an organism or community that the file does not name
1339 reactions and 220 genes.
The model file names no subsystems; reactions are grouped by the subsystem or pathway that their identifiers have in BiGG, VMH, KEGG or MetaCyc, so a group may be only a fragment of its pathway.

390. Y+LAT2 Utilized transport
   L-argininium(1+) [cytoplasm] + sodium(1+) [extracellular space] + L-phenylalanine [extracellular space] => L-argininium(1+) [extracellular space] + sodium(1+) [cytoplasm] + L-phenylalanine [cytoplasm]
   Genes: HGNC_11064

391. Amino Acid-Polyamine-Organocation (APC) TCDB:2.A.3.8.15
   L-argininium(1+) [extracellular space] + L-methionine [cytoplasm] => L-argininium(1+) [cytoplasm] + L-methionine [extracellular space]
   Genes: HGNC_11067

392. Y+LAT2 Utilized transport
   L-argininium(1+) [cytoplasm] + sodium(1+) [extracellular space] + L-tyrosine [extracellular space] => L-argininium(1+) [extracellular space] + sodium(1+) [cytoplasm] + L-tyrosine [cytoplasm]
   Genes: HGNC_11064

393. Amino Acid-Polyamine-Organocation (APC) TCDB:2.A.3.8.15
   L-argininium(1+) [extracellular space] + L-tryptophan [cytoplasm] => L-argininium(1+) [cytoplasm] + L-tryptophan [extracellular space]
   Genes: HGNC_11067

394. Y+LAT2 Utilized transport
   L-argininium(1+) [cytoplasm] + L-cysteine [extracellular space] + sodium(1+) [extracellular space] => L-argininium(1+) [extracellular space] + L-cysteine [cytoplasm] + sodium(1+) [cytoplasm]
   Genes: HGNC_11064

395. Amino Acid-Polyamine-Organocation (APC) TCDB:2.A.3.8.15
   L-argininium(1+) [extracellular space] + L-phenylalanine [cytoplasm] => L-argininium(1+) [cytoplasm] + L-phenylalanine [extracellular space]
   Genes: HGNC_11067

396. Y+LAT2 Utilized transport
   L-argininium(1+) [cytoplasm] + L-leucine [extracellular space] + sodium(1+) [extracellular space] => L-argininium(1+) [extracellular space] + L-leucine [cytoplasm] + sodium(1+) [cytoplasm]
   Genes: HGNC_11064

397. Amino Acid-Polyamine-Organocation (APC) TCDB:2.A.3.8.15
   L-argininium(1+) [extracellular space] + L-tyrosine [cytoplasm] => L-argininium(1+) [cytoplasm] + L-tyrosine [extracellular space]
   Genes: HGNC_11067

398. Y+LAT2 Utilized transport
   L-argininium(1+) [cytoplasm] + sodium(1+) [extracellular space] + L-proline [extracellular space] => L-argininium(1+) [extracellular space] + sodium(1+) [cytoplasm] + L-proline [cytoplasm]
   Genes: HGNC_11064

399. Amino Acid-Polyamine-Organocation (APC) TCDB:2.A.3.8.15
   L-argininium(1+) [extracellular space] + L-cysteine [cytoplasm] => L-argininium(1+) [cytoplasm] + L-cysteine [extracellular space]
   Genes: HGNC_11067

400. Y+LAT2 Utilized transport
   L-argininium(1+) [cytoplasm] + L-asparagine [extracellular space] + sodium(1+) [extracellular space] => L-argininium(1+) [extracellular space] + L-asparagine [cytoplasm] + sodium(1+) [cytoplasm]
   Genes: HGNC_11064

401. Amino Acid-Polyamine-Organocation (APC) TCDB:2.A.3.8.15
   L-argininium(1+) [extracellular space] + L-leucine [cytoplasm] => L-argininium(1+) [cytoplasm] + L-leucine [extracellular space]
   Genes: HGNC_11067

402. Y+LAT2 Utilized transport
   L-argininium(1+) [cytoplasm] + sodium(1+) [extracellular space] + L-valine [extracellular space] => L-argininium(1+) [extracellular space] + sodium(1+) [cytoplasm] + L-valine [cytoplasm]
   Genes: HGNC_11064

403. Amino Acid-Polyamine-Organocation (APC) TCDB:2.A.3.8.15
   L-argininium(1+) [extracellular space] + L-proline [cytoplasm] => L-argininium(1+) [cytoplasm] + L-proline [extracellular space]
   Genes: HGNC_11067

404. Y+LAT2 Utilized transport
   L-argininium(1+) [cytoplasm] + sodium(1+) [extracellular space] + L-threonine [extracellular space] => L-argininium(1+) [extracellular space] + sodium(1+) [cytoplasm] + L-threonine [cytoplasm]
   Genes: HGNC_11064

405. Amino Acid-Polyamine-Organocation (APC) TCDB:2.A.3.8.15
   L-argininium(1+) [extracellular space] + L-asparagine [cytoplasm] => L-argininium(1+) [cytoplasm] + L-asparagine [extracellular space]
   Genes: HGNC_11067

406. Y+LAT2 Utilized transport
   L-argininium(1+) [cytoplasm] + L-homoserine [extracellular space] + sodium(1+) [extracellular space] => L-argininium(1+) [extracellular space] + L-homoserine [cytoplasm] + sodium(1+) [cytoplasm]
   Genes: HGNC_11064

407. Amino Acid-Polyamine-Organocation (APC) TCDB:2.A.3.8.15
   L-argininium(1+) [extracellular space] + L-valine [cytoplasm] => L-argininium(1+) [cytoplasm] + L-valine [extracellular space]
   Genes: HGNC_11067

408. Y+LAT2 Utilized transport
   L-argininium(1+) [cytoplasm] + L-isoleucine [extracellular space] + sodium(1+) [extracellular space] => L-argininium(1+) [extracellular space] + L-isoleucine [cytoplasm] + sodium(1+) [cytoplasm]
   Genes: HGNC_11064

409. Amino Acid-Polyamine-Organocation (APC) TCDB:2.A.3.8.15
   L-argininium(1+) [extracellular space] + L-threonine [cytoplasm] => L-argininium(1+) [cytoplasm] + L-threonine [extracellular space]
   Genes: HGNC_11067

410. transport of Alanine by y+LAT1 or y+LAT2 with co-transporter of h in small intestine and kidney
   L-alanine [extracellular space] + L-argininium(1+) [cytoplasm] + H+ [extracellular space] => L-alanine [cytoplasm] + L-argininium(1+) [extracellular space] + H+ [cytoplasm]
   Genes: (HGNC_11026 and HGNC_11064) or (HGNC_11026 and HGNC_11065)

411. Amino Acid-Polyamine-Organocation (APC) TCDB:2.A.3.8.15
   L-argininium(1+) [extracellular space] + L-homoserine [cytoplasm] => L-argininium(1+) [cytoplasm] + L-homoserine [extracellular space]
   Genes: HGNC_11067

412. transport of Glutamine by y+LAT1 or y+LAT2 with co-transporter of h in small intestine and kidney
   L-argininium(1+) [cytoplasm] + L-glutamine [extracellular space] + H+ [extracellular space] => L-argininium(1+) [extracellular space] + L-glutamine [cytoplasm] + H+ [cytoplasm]
   Genes: (HGNC_11026 and HGNC_11064) or (HGNC_11026 and HGNC_11065)

413. Amino Acid-Polyamine-Organocation (APC) TCDB:2.A.3.8.15
   L-argininium(1+) [extracellular space] + L-isoleucine [cytoplasm] => L-argininium(1+) [cytoplasm] + L-isoleucine [extracellular space]
   Genes: HGNC_11067

414. Transport of L-Histidine by y+LAT1 or y+LAT2 transporters in small intestine and kidney
   L-argininium(1+) [cytoplasm] + L-histidine [extracellular space] + sodium(1+) [extracellular space] => L-argininium(1+) [extracellular space] + L-histidine [cytoplasm] + sodium(1+) [cytoplasm]
   Genes: (HGNC_11026 and HGNC_11064) or (HGNC_11026 and HGNC_11065)

415. transport of L-Arginine into the intestinal cells by ATB0 transporter
   L-argininium(1+) [extracellular space] + chloride [extracellular space] + 2 sodium(1+) [extracellular space] => L-argininium(1+) [cytoplasm] + chloride [cytoplasm] + 2 sodium(1+) [cytoplasm]
   Genes: HGNC_11047

416. Transport of Histidine by y+LAT1 or y+LAT2 with co-transporter of h in small intestine and kidney
   L-argininium(1+) [cytoplasm] + H+ [extracellular space] + L-histidine [extracellular space] => L-argininium(1+) [extracellular space] + H+ [cytoplasm] + L-histidine [cytoplasm]
   Genes: (HGNC_11026 and HGNC_11064) or (HGNC_11026 and HGNC_11065)

417. arginine transport by B0AT3
   L-argininium(1+) [extracellular space] + chloride [extracellular space] + sodium(1+) [extracellular space] => L-argininium(1+) [cytoplasm] + chloride [cytoplasm] + sodium(1+) [cytoplasm]
   Genes: HGNC_26441 and HGNC_29437

418. transport of Leucine by y+LAT1 or y+LAT2 with co-transporter of h in small intestine and kidney
   L-argininium(1+) [cytoplasm] + H+ [extracellular space] + L-leucine [extracellular space] => L-argininium(1+) [extracellular space] + H+ [cytoplasm] + L-leucine [cytoplasm]
   Genes: (HGNC_11026 and HGNC_11064) or (HGNC_11026 and HGNC_11065)

419. L-leucine transport via diffusion (extracellular to cytosol)
   L-leucine [extracellular space] <=> L-leucine [cytoplasm]
   Genes: HGNC_23087 or HGNC_9225

420. Methionine/Leucine exchange (Met in)
   L-leucine [cytoplasm] + L-methionine [extracellular space] => L-leucine [extracellular space] + L-methionine [cytoplasm]
   Genes: HGNC_11026 and HGNC_11063

421. Amino Acid-Polyamine-Organocation (APC) TCDB:2.A.3.8.1
   glycine [extracellular space] + L-leucine [cytoplasm] <=> glycine [cytoplasm] + L-leucine [extracellular space]
   Genes: HGNC_11063

422. D-alanine/glycine reversible exchange
   D-alanine [extracellular space] + glycine [cytoplasm] <=> D-alanine [cytoplasm] + glycine [extracellular space]
   Genes: HGNC_11026 and HGNC_11058

423. L-alanine/glutamine reversible exchange
   D-alanine [extracellular space] + L-glutamine [cytoplasm] <=> D-alanine [cytoplasm] + L-glutamine [extracellular space]
   Genes: HGNC_11026 and HGNC_11058

424. exit of D-alanine from the enterocytes
   D-alanine [cytoplasm] => D-alanine [extracellular space]

425. L-cysteine/L-glutamine reversible exchanger
   L-cysteine [extracellular space] + L-glutamine [cytoplasm] <=> L-cysteine [cytoplasm] + L-glutamine [extracellular space]
   Genes: (HGNC_11026 and HGNC_11058) or (HGNC_11026 and HGNC_11063)

426. L-cysteine/L-asparagine Na-dependent exchange (Asn-L in)
   L-asparagine [extracellular space] + L-cysteine [cytoplasm] + sodium(1+) [extracellular space] => L-asparagine [cytoplasm] + L-cysteine [extracellular space] + sodium(1+) [cytoplasm]
   Genes: HGNC_10943

427. Asparagine transport (Na, H coupled)
   L-asparagine [extracellular space] + H+ [cytoplasm] + 2 sodium(1+) [extracellular space] <=> L-asparagine [cytoplasm] + H+ [extracellular space] + 2 sodium(1+) [cytoplasm]
   Genes: HGNC_18044 or HGNC_18070

428. L-cysteine/L-asparagine Na-dependent exchange (Cys-L in)
   L-asparagine [cytoplasm] + L-cysteine [extracellular space] + sodium(1+) [extracellular space] => L-asparagine [extracellular space] + L-cysteine [cytoplasm] + sodium(1+) [cytoplasm]
   Genes: HGNC_10943

429. L-glutamine/L-asparagine Na-dependent exchange (Asn-L in)
   L-asparagine [extracellular space] + L-glutamine [cytoplasm] + sodium(1+) [extracellular space] => L-asparagine [cytoplasm] + L-glutamine [extracellular space] + sodium(1+) [cytoplasm]
   Genes: HGNC_10943

430. L-glutamine/L-asparagine Na-dependent exchange (Gln-L in)
   L-asparagine [cytoplasm] + L-glutamine [extracellular space] + sodium(1+) [extracellular space] => L-asparagine [extracellular space] + L-glutamine [cytoplasm] + sodium(1+) [cytoplasm]
   Genes: HGNC_10943

431. L-serine/L-asparagine Na-dependent exchange (Asn-L in)
   L-asparagine [extracellular space] + sodium(1+) [extracellular space] + L-serine [cytoplasm] => L-asparagine [cytoplasm] + sodium(1+) [cytoplasm] + L-serine [extracellular space]
   Genes: HGNC_10943

432. L-serine/L-asparagine Na-dependent exchange (Ser-L in)
   L-asparagine [cytoplasm] + sodium(1+) [extracellular space] + L-serine [extracellular space] => L-asparagine [extracellular space] + sodium(1+) [cytoplasm] + L-serine [cytoplasm]
   Genes: HGNC_10943

433. L-asparagine transport in via sodium symport
   L-asparagine [extracellular space] + sodium(1+) [extracellular space] => L-asparagine [cytoplasm] + sodium(1+) [cytoplasm]
   Genes: HGNC_11047 or HGNC_13447 or HGNC_13448 or (HGNC_13557 and HGNC_27960) or HGNC_14679 or (HGNC_27960 and HGNC_29437)

434. L-threonine/L-asparagine Na-dependent exchange (Thr-L in)
   L-asparagine [cytoplasm] + sodium(1+) [extracellular space] + L-threonine [extracellular space] => L-asparagine [extracellular space] + sodium(1+) [cytoplasm] + L-threonine [cytoplasm]
   Genes: HGNC_10943

435. L-threonine/L-asparagine Na-dependent exchange (Asn-L in)
   L-asparagine [extracellular space] + sodium(1+) [extracellular space] + L-threonine [cytoplasm] => L-asparagine [cytoplasm] + sodium(1+) [cytoplasm] + L-threonine [extracellular space]
   Genes: HGNC_10943

436. Amino Acid-Polyamine-Organocation (APC) TCDB:2.A.3.8.1
   L-asparagine [cytoplasm] + glycine [extracellular space] <=> L-asparagine [extracellular space] + glycine [cytoplasm]
   Genes: HGNC_11063

437. Amino Acid-Polyamine-Organocation (APC) TCDB:2.A.3.8.1
   L-asparagine [cytoplasm] + L-glutamine [extracellular space] <=> L-asparagine [extracellular space] + L-glutamine [cytoplasm]
   Genes: HGNC_11063

438. Amino Acid-Polyamine-Organocation (APC) TCDB:2.A.3.8.1
   L-asparagine [cytoplasm] + L-serine [extracellular space] <=> L-asparagine [extracellular space] + L-serine [cytoplasm]
   Genes: HGNC_11063

439. Amino Acid-Polyamine-Organocation (APC) TCDB:2.A.3.8.1
   L-asparagine [cytoplasm] + L-methionine [extracellular space] <=> L-asparagine [extracellular space] + L-methionine [cytoplasm]
   Genes: HGNC_11063

440. Amino Acid-Polyamine-Organocation (APC) TCDB:2.A.3.8.1
   L-asparagine [cytoplasm] + L-tryptophan [extracellular space] <=> L-asparagine [extracellular space] + L-tryptophan [cytoplasm]
   Genes: HGNC_11063 and HGNC_11026

441. Amino Acid-Polyamine-Organocation (APC) TCDB:2.A.3.8.1
   L-asparagine [cytoplasm] + L-tyrosine [extracellular space] <=> L-asparagine [extracellular space] + L-tyrosine [cytoplasm]
   Genes: HGNC_11063

442. Amino Acid-Polyamine-Organocation (APC) TCDB:2.A.3.8.1
   L-asparagine [cytoplasm] + L-cysteine [extracellular space] <=> L-asparagine [extracellular space] + L-cysteine [cytoplasm]
   Genes: HGNC_11063

443. Amino Acid-Polyamine-Organocation (APC) TCDB:2.A.3.8.1
   L-asparagine [cytoplasm] + L-leucine [extracellular space] <=> L-asparagine [extracellular space] + L-leucine [cytoplasm]
   Genes: HGNC_11063

444. Amino Acid-Polyamine-Organocation (APC) TCDB:2.A.3.8.1
   L-asparagine [cytoplasm] + L-proline [extracellular space] <=> L-asparagine [extracellular space] + L-proline [cytoplasm]
   Genes: HGNC_11063

445. Amino Acid-Polyamine-Organocation (APC) TCDB:2.A.3.8.1
   L-asparagine [extracellular space] + L-valine [cytoplasm] <=> L-asparagine [cytoplasm] + L-valine [extracellular space]
   Genes: HGNC_11063

446. Amino Acid-Polyamine-Organocation (APC) TCDB:2.A.3.8.1
   L-asparagine [extracellular space] + L-threonine [cytoplasm] <=> L-asparagine [cytoplasm] + L-threonine [extracellular space]
   Genes: HGNC_11063

447. Amino Acid-Polyamine-Organocation (APC) TCDB:2.A.3.8.1
   L-asparagine [extracellular space] + L-homoserine [cytoplasm] <=> L-asparagine [cytoplasm] + L-homoserine [extracellular space]
   Genes: HGNC_11063

448. Amino Acid-Polyamine-Organocation (APC) TCDB:2.A.3.8.1
   L-asparagine [extracellular space] + L-isoleucine [cytoplasm] <=> L-asparagine [cytoplasm] + L-isoleucine [extracellular space]
   Genes: HGNC_11063

449. Y+LAT2 Utilized transport
   L-asparagine [cytoplasm] + glycine [extracellular space] + sodium(1+) [extracellular space] => L-asparagine [extracellular space] + glycine [cytoplasm] + sodium(1+) [cytoplasm]
   Genes: HGNC_11064

450. Y+LAT2 Utilized transport
   L-asparagine [extracellular space] + glycine [cytoplasm] + sodium(1+) [extracellular space] => L-asparagine [cytoplasm] + glycine [extracellular space] + sodium(1+) [cytoplasm]
   Genes: HGNC_11064

451. Y+LAT2 Utilized transport
   L-asparagine [cytoplasm] + L-methionine [extracellular space] + sodium(1+) [extracellular space] => L-asparagine [extracellular space] + L-methionine [cytoplasm] + sodium(1+) [cytoplasm]
   Genes: HGNC_11064

452. Y+LAT2 Utilized transport
   L-asparagine [extracellular space] + L-methionine [cytoplasm] + sodium(1+) [extracellular space] => L-asparagine [cytoplasm] + L-methionine [extracellular space] + sodium(1+) [cytoplasm]
   Genes: HGNC_11064

453. Y+LAT2 Utilized transport
   L-asparagine [cytoplasm] + sodium(1+) [extracellular space] + L-tryptophan [extracellular space] => L-asparagine [extracellular space] + sodium(1+) [cytoplasm] + L-tryptophan [cytoplasm]
   Genes: HGNC_11064

454. Y+LAT2 Utilized transport
   L-asparagine [extracellular space] + sodium(1+) [extracellular space] + L-tryptophan [cytoplasm] => L-asparagine [cytoplasm] + sodium(1+) [cytoplasm] + L-tryptophan [extracellular space]
   Genes: HGNC_11064

455. Y+LAT2 Utilized transport
   L-asparagine [cytoplasm] + sodium(1+) [extracellular space] + L-phenylalanine [extracellular space] => L-asparagine [extracellular space] + sodium(1+) [cytoplasm] + L-phenylalanine [cytoplasm]
   Genes: HGNC_11064

456. Y+LAT2 Utilized transport
   L-asparagine [extracellular space] + sodium(1+) [extracellular space] + L-phenylalanine [cytoplasm] => L-asparagine [cytoplasm] + sodium(1+) [cytoplasm] + L-phenylalanine [extracellular space]
   Genes: HGNC_11064

457. Y+LAT2 Utilized transport
   L-asparagine [cytoplasm] + sodium(1+) [extracellular space] + L-tyrosine [extracellular space] => L-asparagine [extracellular space] + sodium(1+) [cytoplasm] + L-tyrosine [cytoplasm]
   Genes: HGNC_11064

458. Y+LAT2 Utilized transport
   L-asparagine [extracellular space] + sodium(1+) [extracellular space] + L-tyrosine [cytoplasm] => L-asparagine [cytoplasm] + sodium(1+) [cytoplasm] + L-tyrosine [extracellular space]
   Genes: HGNC_11064

459. Y+LAT2 Utilized transport
   L-asparagine [cytoplasm] + L-leucine [extracellular space] + sodium(1+) [extracellular space] => L-asparagine [extracellular space] + L-leucine [cytoplasm] + sodium(1+) [cytoplasm]
   Genes: HGNC_11064

460. Y+LAT2 Utilized transport
   L-asparagine [extracellular space] + L-leucine [cytoplasm] + sodium(1+) [extracellular space] => L-asparagine [cytoplasm] + L-leucine [extracellular space] + sodium(1+) [cytoplasm]
   Genes: HGNC_11064

461. Y+LAT2 Utilized transport
   L-asparagine [cytoplasm] + sodium(1+) [extracellular space] + L-proline [extracellular space] => L-asparagine [extracellular space] + sodium(1+) [cytoplasm] + L-proline [cytoplasm]
   Genes: HGNC_11064

462. Y+LAT2 Utilized transport
   L-asparagine [extracellular space] + sodium(1+) [extracellular space] + L-proline [cytoplasm] => L-asparagine [cytoplasm] + sodium(1+) [cytoplasm] + L-proline [extracellular space]
   Genes: HGNC_11064

463. Y+LAT2 Utilized transport
   L-asparagine [cytoplasm] + sodium(1+) [extracellular space] + L-valine [extracellular space] => L-asparagine [extracellular space] + sodium(1+) [cytoplasm] + L-valine [cytoplasm]
   Genes: HGNC_11064

464. Y+LAT2 Utilized transport
   L-asparagine [extracellular space] + sodium(1+) [extracellular space] + L-valine [cytoplasm] => L-asparagine [cytoplasm] + sodium(1+) [cytoplasm] + L-valine [extracellular space]
   Genes: HGNC_11064

465. Y+LAT2 Utilized transport
   L-asparagine [cytoplasm] + L-homoserine [extracellular space] + sodium(1+) [extracellular space] => L-asparagine [extracellular space] + L-homoserine [cytoplasm] + sodium(1+) [cytoplasm]
   Genes: HGNC_11064

466. Y+LAT2 Utilized transport
   L-asparagine [extracellular space] + L-homoserine [cytoplasm] + sodium(1+) [extracellular space] => L-asparagine [cytoplasm] + L-homoserine [extracellular space] + sodium(1+) [cytoplasm]
   Genes: HGNC_11064

467. Y+LAT2 Utilized transport
   L-asparagine [cytoplasm] + L-isoleucine [extracellular space] + sodium(1+) [extracellular space] => L-asparagine [extracellular space] + L-isoleucine [cytoplasm] + sodium(1+) [cytoplasm]
   Genes: HGNC_11064

468. Y+LAT2 Utilized transport
   L-asparagine [extracellular space] + L-isoleucine [cytoplasm] + sodium(1+) [extracellular space] => L-asparagine [cytoplasm] + L-isoleucine [extracellular space] + sodium(1+) [cytoplasm]
   Genes: HGNC_11064

469. Amino Acid-Polyamine-Organocation (APC) TCDB:2.A.3.8.15
   L-asparagine [cytoplasm] + L-lysinium(1+) [extracellular space] => L-asparagine [extracellular space] + L-lysinium(1+) [cytoplasm]
   Genes: HGNC_11067

470. Y+LAT2 Utilized transport
   L-asparagine [extracellular space] + L-lysinium(1+) [cytoplasm] + sodium(1+) [extracellular space] => L-asparagine [cytoplasm] + L-lysinium(1+) [extracellular space] + sodium(1+) [cytoplasm]
   Genes: HGNC_11064

471. Amino Acid-Polyamine-Organocation (APC) TCDB:2.A.3.8.15
   L-asparagine [cytoplasm] + ornithine [extracellular space] => L-asparagine [extracellular space] + ornithine [cytoplasm]
   Genes: HGNC_11067

472. Y+LAT2 Utilized transport
   L-asparagine [extracellular space] + sodium(1+) [extracellular space] + ornithine [cytoplasm] => L-asparagine [cytoplasm] + sodium(1+) [cytoplasm] + ornithine [extracellular space]
   Genes: HGNC_11064

473. Amino Acid-Polyamine-Organocation (APC) TCDB:2.A.3.8.15
   L-asparagine [cytoplasm] + L-histidine [extracellular space] => L-asparagine [extracellular space] + L-histidine [cytoplasm]
   Genes: HGNC_11067

474. Y+LAT2 Utilized transport
   L-asparagine [extracellular space] + L-histidine [cytoplasm] + sodium(1+) [extracellular space] => L-asparagine [cytoplasm] + L-histidine [extracellular space] + sodium(1+) [cytoplasm]
   Genes: HGNC_11064

475. Amino Acid-Polyamine-Organocation (APC) TCDB:2.A.3.8.15
   L-asparagine [cytoplasm] + L-citrulline [extracellular space] => L-asparagine [extracellular space] + L-citrulline [cytoplasm]
   Genes: HGNC_11067

476. Y+LAT2 Utilized transport
   L-asparagine [extracellular space] + L-citrulline [cytoplasm] + sodium(1+) [extracellular space] => L-asparagine [cytoplasm] + L-citrulline [extracellular space] + sodium(1+) [cytoplasm]
   Genes: HGNC_11064

477. Major Facilitator(MFS) TCDB:2.A.1.44.1
   L-asparagine [extracellular space] <=> L-asparagine [cytoplasm]
   Genes: HGNC_9225

478. Amino Acid-Polyamine-Organocation (APC) TCDB:2.A.3.3.2
   L-citrulline [cytoplasm] <=> L-citrulline [extracellular space]

479. Amino Acid-Polyamine-Organocation (APC) TCDB:2.A.3.8.15
   L-citrulline [cytoplasm] + ornithine [extracellular space] <=> L-citrulline [extracellular space] + ornithine [cytoplasm]
   Genes: HGNC_11067

480. Y+LAT2 Utilized transport
   L-citrulline [cytoplasm] + L-lysinium(1+) [extracellular space] <=> L-citrulline [extracellular space] + L-lysinium(1+) [cytoplasm]
   Genes: HGNC_11064

481. Y+LAT2 Utilized transport
   L-citrulline [cytoplasm] + L-histidine [extracellular space] <=> L-citrulline [extracellular space] + L-histidine [cytoplasm]
   Genes: HGNC_11064

482. Amino Acid-Polyamine-Organocation (APC) TCDB:2.A.3.8.15
   L-citrulline [extracellular space] + glycine [cytoplasm] => L-citrulline [cytoplasm] + glycine [extracellular space]
   Genes: HGNC_11067

483. Y+LAT2 Utilized transport
   L-citrulline [cytoplasm] + glycine [extracellular space] + sodium(1+) [extracellular space] => L-citrulline [extracellular space] + glycine [cytoplasm] + sodium(1+) [cytoplasm]
   Genes: HGNC_11064

484. Amino Acid-Polyamine-Organocation (APC) TCDB:2.A.3.8.15
   L-citrulline [extracellular space] + L-glutamine [cytoplasm] => L-citrulline [cytoplasm] + L-glutamine [extracellular space]
   Genes: HGNC_11067

485. Y+LAT2 Utilized transport
   L-alanine [extracellular space] + L-citrulline [cytoplasm] + sodium(1+) [extracellular space] => L-alanine [cytoplasm] + L-citrulline [extracellular space] + sodium(1+) [cytoplasm]
   Genes: HGNC_11064

486. Amino Acid-Polyamine-Organocation (APC) TCDB:2.A.3.8.15
   L-citrulline [extracellular space] + L-serine [cytoplasm] => L-citrulline [cytoplasm] + L-serine [extracellular space]
   Genes: HGNC_11067

487. Y+LAT2 Utilized transport
   L-citrulline [cytoplasm] + L-glutamine [extracellular space] + sodium(1+) [extracellular space] => L-citrulline [extracellular space] + L-glutamine [cytoplasm] + sodium(1+) [cytoplasm]
   Genes: HGNC_11064

488. Amino Acid-Polyamine-Organocation (APC) TCDB:2.A.3.8.15
   L-citrulline [extracellular space] + L-methionine [cytoplasm] => L-citrulline [cytoplasm] + L-methionine [extracellular space]
   Genes: HGNC_11067

489. Y+LAT2 Utilized transport
   L-citrulline [cytoplasm] + sodium(1+) [extracellular space] + L-serine [extracellular space] => L-citrulline [extracellular space] + sodium(1+) [cytoplasm] + L-serine [cytoplasm]
   Genes: HGNC_11064

490. Amino Acid-Polyamine-Organocation (APC) TCDB:2.A.3.8.15
   L-citrulline [extracellular space] + L-tryptophan [cytoplasm] => L-citrulline [cytoplasm] + L-tryptophan [extracellular space]
   Genes: HGNC_11067

491. Y+LAT2 Utilized transport
   L-citrulline [cytoplasm] + L-methionine [extracellular space] + sodium(1+) [extracellular space] => L-citrulline [extracellular space] + L-methionine [cytoplasm] + sodium(1+) [cytoplasm]
   Genes: HGNC_11064

492. Amino Acid-Polyamine-Organocation (APC) TCDB:2.A.3.8.15
   L-citrulline [extracellular space] + L-phenylalanine [cytoplasm] => L-citrulline [cytoplasm] + L-phenylalanine [extracellular space]
   Genes: HGNC_11067

493. Y+LAT2 Utilized transport
   L-citrulline [cytoplasm] + sodium(1+) [extracellular space] + L-tryptophan [extracellular space] => L-citrulline [extracellular space] + sodium(1+) [cytoplasm] + L-tryptophan [cytoplasm]
   Genes: HGNC_11064

494. Amino Acid-Polyamine-Organocation (APC) TCDB:2.A.3.8.15
   L-citrulline [extracellular space] + L-tyrosine [cytoplasm] => L-citrulline [cytoplasm] + L-tyrosine [extracellular space]
   Genes: HGNC_11067

495. Y+LAT2 Utilized transport
   L-citrulline [cytoplasm] + sodium(1+) [extracellular space] + L-phenylalanine [extracellular space] => L-citrulline [extracellular space] + sodium(1+) [cytoplasm] + L-phenylalanine [cytoplasm]
   Genes: HGNC_11064

496. Amino Acid-Polyamine-Organocation (APC) TCDB:2.A.3.8.15
   L-citrulline [extracellular space] + L-cysteine [cytoplasm] => L-citrulline [cytoplasm] + L-cysteine [extracellular space]
   Genes: HGNC_11067

497. Y+LAT2 Utilized transport
   L-citrulline [cytoplasm] + sodium(1+) [extracellular space] + L-tyrosine [extracellular space] => L-citrulline [extracellular space] + sodium(1+) [cytoplasm] + L-tyrosine [cytoplasm]
   Genes: HGNC_11064

498. Amino Acid-Polyamine-Organocation (APC) TCDB:2.A.3.8.15
   L-citrulline [extracellular space] + L-leucine [cytoplasm] => L-citrulline [cytoplasm] + L-leucine [extracellular space]
   Genes: HGNC_11067

499. Y+LAT2 Utilized transport
   L-citrulline [cytoplasm] + L-cysteine [extracellular space] + sodium(1+) [extracellular space] => L-citrulline [extracellular space] + L-cysteine [cytoplasm] + sodium(1+) [cytoplasm]
   Genes: HGNC_11064

500. Amino Acid-Polyamine-Organocation (APC) TCDB:2.A.3.8.15
   L-citrulline [extracellular space] + L-proline [cytoplasm] => L-citrulline [cytoplasm] + L-proline [extracellular space]
   Genes: HGNC_11067

501. Y+LAT2 Utilized transport
   L-citrulline [cytoplasm] + L-leucine [extracellular space] + sodium(1+) [extracellular space] => L-citrulline [extracellular space] + L-leucine [cytoplasm] + sodium(1+) [cytoplasm]
   Genes: HGNC_11064

502. Amino Acid-Polyamine-Organocation (APC) TCDB:2.A.3.8.15
   L-citrulline [extracellular space] + L-valine [cytoplasm] => L-citrulline [cytoplasm] + L-valine [extracellular space]
   Genes: HGNC_11067

503. Y+LAT2 Utilized transport
   L-citrulline [cytoplasm] + sodium(1+) [extracellular space] + L-proline [extracellular space] => L-citrulline [extracellular space] + sodium(1+) [cytoplasm] + L-proline [cytoplasm]
   Genes: HGNC_11064

504. Amino Acid-Polyamine-Organocation (APC) TCDB:2.A.3.8.15
   L-citrulline [extracellular space] + L-threonine [cytoplasm] => L-citrulline [cytoplasm] + L-threonine [extracellular space]
   Genes: HGNC_11067

505. Y+LAT2 Utilized transport
   L-citrulline [cytoplasm] + sodium(1+) [extracellular space] + L-valine [extracellular space] => L-citrulline [extracellular space] + sodium(1+) [cytoplasm] + L-valine [cytoplasm]
   Genes: HGNC_11064

506. Amino Acid-Polyamine-Organocation (APC) TCDB:2.A.3.8.15
   L-citrulline [extracellular space] + L-homoserine [cytoplasm] => L-citrulline [cytoplasm] + L-homoserine [extracellular space]
   Genes: HGNC_11067

507. Y+LAT2 Utilized transport
   L-citrulline [cytoplasm] + sodium(1+) [extracellular space] + L-threonine [extracellular space] => L-citrulline [extracellular space] + sodium(1+) [cytoplasm] + L-threonine [cytoplasm]
   Genes: HGNC_11064

508. Amino Acid-Polyamine-Organocation (APC) TCDB:2.A.3.8.15
   L-citrulline [extracellular space] + L-isoleucine [cytoplasm] => L-citrulline [cytoplasm] + L-isoleucine [extracellular space]
   Genes: HGNC_11067

509. Y+LAT2 Utilized transport
   L-citrulline [cytoplasm] + L-homoserine [extracellular space] + sodium(1+) [extracellular space] => L-citrulline [extracellular space] + L-homoserine [cytoplasm] + sodium(1+) [cytoplasm]
   Genes: HGNC_11064

510. Amino Acid-Polyamine-Organocation (APC) TCDB:2.A.3.8.1
   glycine [extracellular space] + L-homoserine [cytoplasm] <=> glycine [cytoplasm] + L-homoserine [extracellular space]
   Genes: HGNC_11063

511. glycine reversible transport via proton symport
   glycine [extracellular space] + H+ [extracellular space] <=> glycine [cytoplasm] + H+ [cytoplasm]
   Genes: HGNC_18761 or HGNC_18762

512. Glycine secretion via secretory vesicle (ATP driven)
   ATP(4-) [cytoplasm] + glycine [cytoplasm] + H2O [cytoplasm] => ADP(3-) [cytoplasm] + glycine [extracellular space] + H+ [cytoplasm] + phosphate [cytoplasm]
   Genes: HGNC_11018

513. glycine transport via sodium symport
   glycine [extracellular space] + sodium(1+) [extracellular space] => glycine [cytoplasm] + sodium(1+) [cytoplasm]
   Genes: HGNC_11047 or HGNC_13447 or HGNC_13448 or (HGNC_13557 and HGNC_27960) or HGNC_14679 or (HGNC_27960 and HGNC_29437)

514. D-Serine/Glycine reversible exchange
   glycine [cytoplasm] + D-serine [extracellular space] <=> glycine [extracellular space] + D-serine [cytoplasm]
   Genes: HGNC_11026 and HGNC_11058

515. L-Serine/Glycine reversible exchange
   glycine [cytoplasm] + L-serine [extracellular space] <=> glycine [extracellular space] + L-serine [cytoplasm]
   Genes: HGNC_11026 and HGNC_11058

516. L-threonine/glycine reversible exchange
   glycine [cytoplasm] + L-threonine [extracellular space] <=> glycine [extracellular space] + L-threonine [cytoplasm]
   Genes: HGNC_11026 and HGNC_11058

517. Amino Acid-Polyamine-Organocation (APC) TCDB:2.A.3.8.1
   L-glutamine [cytoplasm] + glycine [extracellular space] <=> L-glutamine [extracellular space] + glycine [cytoplasm]
   Genes: HGNC_11063

518. L-cysteine/L-glutamine Na-dependent exchange (Gln-L in)
   L-cysteine [cytoplasm] + L-glutamine [extracellular space] + sodium(1+) [extracellular space] => L-cysteine [extracellular space] + L-glutamine [cytoplasm] + sodium(1+) [cytoplasm]
   Genes: HGNC_10943

519. L-cysteine/L-glutamine Na-dependent exchange (Cys-L in)
   L-cysteine [extracellular space] + L-glutamine [cytoplasm] + sodium(1+) [extracellular space] => L-cysteine [cytoplasm] + L-glutamine [extracellular space] + sodium(1+) [cytoplasm]
   Genes: HGNC_10943

520. L-cysteine transport via diffusion (extracellular to cytosol)
   L-cysteine [extracellular space] <=> L-cysteine [cytoplasm]
   Genes: HGNC_23087

521. L-serine/L-cysteine Na-dependent exchange (Ser-L in)
   L-cysteine [cytoplasm] + sodium(1+) [extracellular space] + L-serine [extracellular space] => L-cysteine [extracellular space] + sodium(1+) [cytoplasm] + L-serine [cytoplasm]
   Genes: HGNC_10942 or HGNC_10943

522. L-serine/L-cysteine Na-dependent exchange (Cys-L in)
   L-cysteine [extracellular space] + sodium(1+) [extracellular space] + L-serine [cytoplasm] => L-cysteine [cytoplasm] + sodium(1+) [cytoplasm] + L-serine [extracellular space]
   Genes: HGNC_10942 or HGNC_10943

523. L-cysteine/L-threonine Na-dependent exchange (Thr-L in)
   L-cysteine [cytoplasm] + sodium(1+) [extracellular space] + L-threonine [extracellular space] => L-cysteine [extracellular space] + sodium(1+) [cytoplasm] + L-threonine [cytoplasm]
   Genes: HGNC_10942 or HGNC_10943

524. L-cysteine/L-threonine Na-dependent exchange (Cys-L in)
   L-cysteine [extracellular space] + sodium(1+) [extracellular space] + L-threonine [cytoplasm] => L-cysteine [cytoplasm] + sodium(1+) [cytoplasm] + L-threonine [extracellular space]
   Genes: HGNC_10942 or HGNC_10943

525. Amino Acid-Polyamine-Organocation (APC) TCDB:2.A.3.8.1
   L-cysteine [cytoplasm] + L-serine [extracellular space] <=> L-cysteine [extracellular space] + L-serine [cytoplasm]
   Genes: HGNC_11063

526. Amino Acid-Polyamine-Organocation (APC) TCDB:2.A.3.8.1
   L-cysteine [cytoplasm] + L-methionine [extracellular space] <=> L-cysteine [extracellular space] + L-methionine [cytoplasm]
   Genes: HGNC_11063

527. Amino Acid-Polyamine-Organocation (APC) TCDB:2.A.3.8.1
   L-cysteine [cytoplasm] + L-tryptophan [extracellular space] <=> L-cysteine [extracellular space] + L-tryptophan [cytoplasm]
   Genes: HGNC_11063

528. Amino Acid-Polyamine-Organocation (APC) TCDB:2.A.3.8.1
   L-cysteine [cytoplasm] + L-tyrosine [extracellular space] <=> L-cysteine [extracellular space] + L-tyrosine [cytoplasm]
   Genes: HGNC_11063

529. Amino Acid-Polyamine-Organocation (APC) TCDB:2.A.3.8.1
   L-cysteine [extracellular space] + L-leucine [cytoplasm] <=> L-cysteine [cytoplasm] + L-leucine [extracellular space]
   Genes: HGNC_11063

530. Amino Acid-Polyamine-Organocation (APC) TCDB:2.A.3.8.1
   L-cysteine [extracellular space] + L-proline [cytoplasm] <=> L-cysteine [cytoplasm] + L-proline [extracellular space]
   Genes: HGNC_11063

531. Amino Acid-Polyamine-Organocation (APC) TCDB:2.A.3.8.1
   L-cysteine [extracellular space] + L-valine [cytoplasm] <=> L-cysteine [cytoplasm] + L-valine [extracellular space]
   Genes: HGNC_11063

532. Amino Acid-Polyamine-Organocation (APC) TCDB:2.A.3.8.1
   L-cysteine [extracellular space] + L-threonine [cytoplasm] <=> L-cysteine [cytoplasm] + L-threonine [extracellular space]
   Genes: HGNC_11063

533. Amino Acid-Polyamine-Organocation (APC) TCDB:2.A.3.8.1
   L-cysteine [extracellular space] + L-homoserine [cytoplasm] <=> L-cysteine [cytoplasm] + L-homoserine [extracellular space]
   Genes: HGNC_11063

534. Amino Acid-Polyamine-Organocation (APC) TCDB:2.A.3.8.1
   L-cysteine [extracellular space] + L-isoleucine [cytoplasm] <=> L-cysteine [cytoplasm] + L-isoleucine [extracellular space]
   Genes: HGNC_11063

535. Y+LAT2 Utilized transport
   L-cysteine [cytoplasm] + glycine [extracellular space] + sodium(1+) [extracellular space] => L-cysteine [extracellular space] + glycine [cytoplasm] + sodium(1+) [cytoplasm]
   Genes: HGNC_11064

536. Y+LAT2 Utilized transport
   L-cysteine [extracellular space] + glycine [cytoplasm] + sodium(1+) [extracellular space] => L-cysteine [cytoplasm] + glycine [extracellular space] + sodium(1+) [cytoplasm]
   Genes: HGNC_11064

537. Y+LAT2 Utilized transport
   L-cysteine [cytoplasm] + L-methionine [extracellular space] + sodium(1+) [extracellular space] => L-cysteine [extracellular space] + L-methionine [cytoplasm] + sodium(1+) [cytoplasm]
   Genes: HGNC_11064

538. Y+LAT2 Utilized transport
   L-cysteine [extracellular space] + L-methionine [cytoplasm] + sodium(1+) [extracellular space] => L-cysteine [cytoplasm] + L-methionine [extracellular space] + sodium(1+) [cytoplasm]
   Genes: HGNC_11064

539. Y+LAT2 Utilized transport
   L-cysteine [cytoplasm] + sodium(1+) [extracellular space] + L-tryptophan [extracellular space] => L-cysteine [extracellular space] + sodium(1+) [cytoplasm] + L-tryptophan [cytoplasm]
   Genes: HGNC_11064